Cardiolipin Biosynthesis CL(14:0/14:0/16:0/18:3(9Z,12Z,15Z)) (SMP0096213, PW097236)

Organism: Drosophila melanogaster
Category: Metabolic

Summary
Cardiolipin (CL) is an important component of the inner mitochondrial membrane where it constitutes about 20% of the total lipid composition. It is essential for the optimal function of numerous enzymes that are involved in mitochondrial energy metabolism (Wikipedia). Cardiolipin biosynthesis occurs mainly in the mitochondria, but there also exists an alternative synthesis route for CDP-diacylglycerol that takes place in the endoplasmic reticulum. This second route may supplement this pathway. All membrane-localized enzymes are coloured dark green in the image. First, dihydroxyacetone phosphate (or glycerone phosphate) from glycolysis is used by the cytosolic enzyme glycerol-3-phosphate dehydrogenase [NAD(+)] to synthesize sn-glycerol 3-phosphate. Second, the mitochondrial outer membrane enzyme glycerol-3-phosphate acyltransferase esterifies an acyl-group to the sn-1 position of sn-glycerol 3-phosphate to form 1-acyl-sn-glycerol 3-phosphate (lysophosphatidic acid or LPA). Third, the enzyme 1-acyl-sn-glycerol-3-phosphate acyltransferase converts LPA into phosphatidic acid (PA or 1,2-diacyl-sn-glycerol 3-phosphate) by esterifying an acyl-group to the sn-2 position of the glycerol backbone. PA is then transferred to the inner mitochondrial membrane to continue cardiolipin synthesis. Fourth, magnesium-dependent phosphatidate cytidylyltransferase catalyzes the conversion of PA into CDP-diacylglycerol. Fifth, CDP-diacylglycerol--glycerol-3-phosphate 3-phosphatidyltransferase synthesizes phosphatidylglycerophosphate (PGP). Sixth, phosphatidylglycerophosphatase and protein-tyrosine phosphatase dephosphorylates PGP to form phosphatidylglycerol (PG). Last, cardiolipin synthase catalyzes the synthesis of cardiolipin by transferring a phosphatidyl group from a second CDP-diacylglycerol to PG. It requires a divalent metal cation cofactor.

Steps
1. NADH + Dihydroxyacetone phosphate + Hydrogen Ion => NAD + Glycerol 3-phosphate; catalysed by Glycerol-3-phosphate dehydrogenase [NAD(+)], cytoplasmic (Gpdh)
2. Tetradecanoyl-CoA + Glycerol 3-phosphate => Coenzyme A + LPA(14:0/0:0); catalysed by BcDNA.GH07066 (mino)
3. LPA(14:0/0:0) + Tetradecanoyl-CoA => Coenzyme A + PA(14:0/14:0); catalysed by 1-acyl-sn-glycerol-3-phosphate acyltransferase (Agpat1)
4. Transport: PA(14:0/14:0) [Mitochondrial Outer Membrane] => PA(14:0/14:0) [Mitochondrial Inner Membrane]
5. PA(14:0/14:0) + Cytidine triphosphate => CDP-DG(14:0/14:0) + Pyrophosphate; catalysed by Phosphatidate cytidylyltransferase (CdsA-RA); EC 2.7.7.41
6. CDP-DG(14:0/14:0) + Glycerol 3-phosphate => Cytidine monophosphate + PGP(14:0/14:0); catalysed by CDP-diacylglycerol--glycerol-3-phosphate 3-phosphatidyltransferase (PL D); EC 2.7.8.5
7. Water + PGP(14:0/14:0) => PG(14:0/14:0) + Phosphate; catalysed by Phosphatidylglycerophosphatase and protein-tyrosine phosphatase 1 (PTPMT1)
8. CDP-DG(16:0/18:3(9Z,12Z,15Z)) + PG(14:0/14:0) => Cytidine monophosphate + CL(14:0/14:0/16:0/18:3(9Z,12Z,15Z)); catalysed by Probable cardiolipin synthase (CMP-forming) (CLS)

Linked pathways
Glycolysis via Dihydroxyacetone phosphate

Proteins
Phosphatidate cytidylyltransferase (CdsA-RA, B6IDT4); BcDNA.GH07066 (mino, Q9Y137); 1-acyl-sn-glycerol-3-phosphate acyltransferase (Agpat1, Q9VYJ4); Glycerol-3-phosphate dehydrogenase [NAD(+)], cytoplasmic (Gpdh, Q9VML0); CDP-diacylglycerol--glycerol-3-phosphate 3-phosphatidyltransferase (PL D, Q9VE36); Phosphatidylglycerophosphatase and protein-tyrosine phosphatase 1 (PTPMT1, Q9VCI6); Probable cardiolipin synthase (CMP-forming) (CLS, Q9VBN4)

Metabolites
CDP-DG(14:0/14:0); CDP-DG(16:0/18:3(9Z,12Z,15Z)); CL(14:0/14:0/16:0/18:3(9Z,12Z,15Z)); Coenzyme A; Cytidine monophosphate; Cytidine triphosphate; Dihydroxyacetone phosphate; Glycerol 3-phosphate; Hydrogen Ion; LPA(14:0/0:0); NAD; NADH; PA(14:0/14:0); PG(14:0/14:0); PGP(14:0/14:0); Phosphate; Pyrophosphate; Tetradecanoyl-CoA; Water